One subsystem of AGORA 1.03 Eubacterium ventriosum ATCC 27560, a genome-scale metabolic model of Eubacterium ventriosum ATCC 27560: 3 reactions and 3 genes.

- Dimethylallyl diphosphate + Isopentenyl diphosphate → Geranyl diphosphate + Diphosphate in the cytosol. Dimethylallyltranstransferase (EC 2.5.1.1), encoded by 411463.4.peg.1922.
- Geranyl diphosphate + Isopentenyl diphosphate → Farnesyl diphosphate + Diphosphate in the cytosol. Geranyltranstransferase (EC 2.5.1.10), encoded by 411463.4.peg.1922.
- Farnesyl diphosphate + Isopentenyl diphosphate → 2-trans,6-trans,10-trans-geranylgeranyl diphosphate(3-) + Diphosphate in the cytosol. Farnesyltranstransferase (EC 2.5.1.29), encoded by 411463.4.peg.58 or 411463.4.peg.794.

Genes: 411463.4.peg.1922, 411463.4.peg.58, 411463.4.peg.794

Subsystem: Cholesterol metabolism